filtered-Reactions.tbl (DriesClose/Validation-PaRMMoSaHN): photorespiration
Organism: an organism or community that the file does not name
6 reactions and 6 genes.

reaction | equation | compartment | EC | gene rule | PMID
Glycolate:NAD+ oxidoreductase | NAD + Glycolate => H+ + Glyoxalate + NADH | cytosol | 1.1.1.29 | EGBHEG_01005 or EGBHEG_05940 or EGBHEG_12360 or EGBHEG_17880 | -
D-Glycerate:NAD+ 2-oxidoreductase | NAD + Glycerate <=> H+ + NADH + Hydroxypyruvate | cytosol | 1.1.1.29 | EGBHEG_01005 or EGBHEG_05940 or EGBHEG_12360 or EGBHEG_17880 | -
ATP:(R)-glycerate 3-phosphotransferase | ATP + Glycerate => H+ + ADP + 3-Phosphoglycerate | cytosol | 2.7.1.31 | EGBHEG_08935 | -
ATP:(R)-glycerate 2-phosphotransferase | ATP + Glycerate => H+ + ADP + 2-Phospho-D-glycerate | cytosol | 2.7.1.31 | EGBHEG_08935 | -
5,10-Methylenetetrahydrofolate:glycine hydroxymethyltransferase | H2O + Glycine + 5-10-Methylenetetrahydrofolate <=> L-Serine + Tetrahydrofolate | cytosol | 2.1.2.1 | EGBHEG_00590 | -
5,10-methylenetetrahydromethanopterin:glycine hydroxymethyltransferase | L-Serine + H4MPT => H2O + Glycine + 5,10-Methylenetetrahydromethanopterin | cytosol | 2.1.2.1 | EGBHEG_00590 | - Closed in the default model.